Riboflavin metabolism in Gardnerella vaginalis ATCC 14018 = JCM 11026
Subsystem of 585528.19 (emmamglass/bacterialvaginosis_interactions), a genome-scale metabolic model of Gardnerella vaginalis ATCC 14018 = JCM 11026. It holds 4 reactions and 3 genes.
The model file names no subsystems; reactions are grouped by the subsystem or pathway that their identifiers have in BiGG, VMH, KEGG or MetaCyc, so a group may be only a fragment of its pathway.
The model names genes by KEGG entries, such as clt:CM240_0372. These are probably homologs, not this organism's own genes.

1. 5-amino-6-(5-phosphoribitylamino)uracil phosphatase, EC 3.1.3.-, 3.1.3.104
   5-Amino-6--5-phosphoribitylaminouracil + H2O => 4--1-D-Ribitylamino-5-aminouracil + Phosphate  (cytosol)
   Genes: clt:CM240_0372

2. ATP:riboflavin 5'-phosphotransferase, EC 2.7.1.26
   Riboflavin + ATP <=> FMN + ADP  (cytosol)
   Genes: sbr:SY1_23010 or gvg:HMPREF0421_20346

3. ATP:FMN adenylyltransferase, EC 2.7.7.2
   ATP + FMN => FAD + PPi  (cytosol)
   Genes: sbr:SY1_23010 or gvg:HMPREF0421_20346

4. Fad Pyrophosphatase, EC 3.6.1.18, 3.6.1.9
   H2O + FAD => AMP + FMN + 2 H+  (cytosol)

Genes: clt:CM240_0372, sbr:SY1_23010, gvg:HMPREF0421_20346